One subsystem of bin1 (pavan-kumar-s/community_modelling), a genome-scale metabolic model of an organism or community that the file does not name: 7 reactions and 5 genes.

- H2O + PPi → 2 Phosphate + H+ in the cytosol. diphosphate phosphohydrolase (EC 3.6.1.1), encoded by NODE_7_217661_217134.
- H2O + Triphosphate → PPi + Phosphate + H+ in the cytosol. Triphosphate phosphohydrolase (EC 3.6.1.1), encoded by NODE_7_217661_217134.
- ATP + Ribose 1,5-bisphosphate ⇌ H+ + ADP + PRPP in the cytosol. ATP:ribose-1,5-bisphosphate phosphotransferase (EC 2.7.4.23), encoded by NODE_7_95603_95043.
- Adenine + PRPP → PPi + H+ + AMP in the cytosol. AMP:diphosphate phospho-D-ribosyltransferase (EC 2.4.2.8), encoded by NODE_3_235117_235665 or NODE_5_306915_307448.
- PRPP + Guanine → PPi + H+ + GMP in the cytosol. GMP:diphosphate 5-phospho-alpha-D-ribosyltransferase (EC 2.4.2.8), encoded by NODE_3_235117_235665 or NODE_3_28317_28763 or NODE_5_306915_307448.
- PRPP + 5-Amino-4-imidazolecarboxyamide → PPi + H+ + AICAR in the cytosol. 1-(5'-Phosphoribosyl)-5-amino-4-imidazolecarboxamide:pyrophosphate phosphoribosyltransferase (EC 2.4.2.7), encoded by NODE_3_235117_235665.
- PPi + H+ + AICAR ⇌ PRPP + C04051 in the cytosol. adenine phosphoribosyltransferase (EC 2.4.2.7), encoded by NODE_3_235117_235665.

Genes: NODE_7_217661_217134, NODE_3_235117_235665, NODE_5_306915_307448, NODE_3_28317_28763, NODE_7_95603_95043

Subsystem: glyphosate degradation III